Pathway: Ribosome - Streptococcus equi subsp. zooepidemicus ATCC 35246
KEGG pathway sezo03010
Organism: Streptococcus equi subsp. zooepidemicus ATCC 35246 (Prokaryotes > Bacteria > Bacilli > Streptococcus)
Projected from a reference pathway through KEGG orthologs, so not all of it need apply to this organism.
Class: Genetic Information Processing > Translation

## Genes
rpsA (SeseC_01499): 30S ribosomal protein S1 [K02945]
rpsB (SeseC_00142): 30S ribosomal protein S2 [K02967]
rpsC (SeseC_00066): 30S ribosomal protein S3 [K02982]
rpsD (SeseC_02569): 30S ribosomal protein S4 [K02986]
rpsE (SeseC_00077): 30S ribosomal protein S5 [K02988]
SeseC_00405: 30S ribosomal protein S6 [K02990]
rpsG (SeseC_00320): 30S ribosomal protein S7 [K02992]
rpsH (SeseC_00074): 30S ribosomal protein S8 [K02994]
rpsI (SeseC_02372): 30S ribosomal protein S9 [K02996]
rpsJ (SeseC_00059): 30S ribosomal protein S10 [K02946]
rpsK (SeseC_00084): 30S ribosomal protein S11 [K02948]
rpsL (SeseC_00319): 30S ribosomal protein S12 [K02950]
rpsM (SeseC_00083): 30S ribosomal protein S13 [K02952]
rpsN (SeseC_00348): 30S ribosomal protein S14-2 [K02954]
rpsO (SeseC_02388): 30S ribosomal protein S15 [K02956]
rpsP (SeseC_01467): 30S ribosomal protein S16 [K02959]
rpsQ (SeseC_00069): 30S ribosomal protein S17 [K02961]
SeseC_00407: 30S ribosomal protein S18 [K02963]
rpsS (SeseC_00064): 30S ribosomal protein S19 [K02965]
rpsT (SeseC_01226): 30S ribosomal protein S20 [K02968]
rpsU (SeseC_01113): 30S ribosomal protein S21 [K02970]
rplA (SeseC_01969): 50S ribosomal protein L1 [K02863]
rplB (SeseC_00063): 50S ribosomal protein L2 [K02886]
rplC (SeseC_00060): 50S ribosomal protein L3 [K02906]
rplD (SeseC_00061): 50S ribosomal protein L4 [K02926]
rplE (SeseC_00072): 50S ribosomal protein L5 [K02931]
rplF (SeseC_00075): 50S ribosomal protein L6 [K02933]
rplL (SeseC_01562): 50S ribosomal protein L7/L12 [K02935]
rplI (SeseC_02573): 50S ribosomal protein L9 [K02939]
rplJ (SeseC_01563): 50S ribosomal protein L10 [K02864]
rplK (SeseC_01970): LSU ribosomal protein L11P [K02867]
rplM (SeseC_02373): 50S ribosomal protein L13 [K02871]
rplN (SeseC_00070): 50S ribosomal protein L14 [K02874]
rplO (SeseC_00079): 50S ribosomal protein L15 [K02876]
rplP (SeseC_00067): 50S ribosomal protein L16 [K02878]
rplQ (SeseC_00086): 50S ribosomal protein L17 [K02879]
rplS (SeseC_01022): 50S ribosomal protein L19 [K02884]
rplT (SeseC_01144): 50S ribosomal protein L20 [K02887]
rplU (SeseC_01489): 50S ribosomal protein L21 [K02888]
rplV (SeseC_00065): 50S ribosomal protein L22 [K02890]
rplW (SeseC_00062): 50S ribosomal protein L23 [K02892]
rplX (SeseC_00071): 50S ribosomal protein L24 [K02895]
rpmA (SeseC_01487): 50S ribosomal protein L27 [K02899]
rpmB (SeseC_02282): 50S ribosomal protein L28 [K02902]
rpmC (SeseC_00068): 50S ribosomal protein L29 [K02904]
rpmD (SeseC_00078): 50S ribosomal protein L30 [K02907]
rpmE (SeseC_01012): ribosomal protein L31 [K02909]
rpmF (SeseC_02544): 50S ribosomal protein L32 [K02911]
SeseC_00295: ribosomal protein L34 [K02914]
rpmI (SeseC_01143): 50S ribosomal protein L35 [K02916]
rrsA (SeseC_r11): 16S ribosome RNA [K01977]
rrsA (SeseC_r12): 16S ribosome RNA [K01977]
rrsA (SeseC_r15): 16S ribosome RNA [K01977]
rrsA (SeseC_r13): 16S ribosome RNA [K01977]
rrsA (SeseC_r14): 16S ribosome RNA [K01977]
rrlA (SeseC_r06): 23S ribosome RNA [K01980]
rrlA (SeseC_r07): 23S ribosome RNA [K01980]
rrlA (SeseC_r10): 23S ribosome RNA [K01980]
rrlA (SeseC_r09): 23S ribosome RNA [K01980]
rrlA (SeseC_r08): 23S ribosome RNA [K01980]
rrfA (SeseC_r01): 5S ribosome RNA [K01985]
rrfA (SeseC_r02): 5S ribosome RNA [K01985]
rrfA (SeseC_r03): 5S ribosome RNA [K01985]
rrfA (SeseC_r05): 5S ribosome RNA [K01985]
rrfA (SeseC_r04): 5S ribosome RNA [K01985]
